One subsystem of Path2Models BMID000000142717, a genome-scale metabolic model of Pseudomonas aeruginosa NCGM2.S1: 12 reactions and 20 genes.
The model assigns no subsystems; reactions are grouped by the KEGG pathway of their KEGG reaction, so a group may be only a fragment of its pathway. Arrows are two-way because the pipeline did not curate directions.

- H2O + crotonoyl-CoA(4-) <=> (S)-3-hydroxybutanoyl-CoA(4-) in the intracellular. (S)-3-Hydroxybutanoyl-CoA hydro-lyase (EC 4.2.1.-, 4.2.1.116, 4.2.1.17, 4.2.1.55), encoded by NCGM2_2637 or NCGM2_2648 or NCGM2_2733 or NCGM2_4129 or NCGM2_4564.
- H2O + 4-nitrophenyl phosphate <=> H(+) + 4-nitrophenolate + phosphate in the intracellular. 4-Nitrophenyl phosphate phosphohydrolase (EC 3.1.3.1, 3.1.3.2, 3.1.3.41), encoded by NCGM2_4423 or NCGM2_5100.
- H2O + Benzoyl phosphate <=> 2 H(+) + benzoate + phosphate in the intracellular. Benzoyl phosphate phosphohydrolase (EC 3.6.1.7), encoded by NCGM2_1740.
- H2O + benzamide <=> NH4(+) + benzoate in the intracellular. Acylamide aminohydrolase (EC 3.5.1.13, 3.5.1.4, 3.5.5.1), encoded by NCGM2_1262 or NCGM2_1369 or NCGM2_4497 or NCGM2_5366.
- 3 H(+) + NADH(2-) + anthranilate + dioxygen <=> CO(2) + NH4(+) + catechol + NAD(+) in the intracellular. Anthranilate,NADH:oxygen oxidoreductase (1,2-hydroxylating, deaminating, decarboxylating) (EC 1.14.12.1), encoded by NCGM2_3517 or NCGM2_3518 or NCGM2_3519.
- 3 H(+) + anthranilate + dioxygen + NADPH <=> CO(2) + NH4(+) + catechol + NADP(+) in the intracellular. Anthranilate,NADPH:oxygen oxidoreductase (1,2-hydroxylating, deaminating, decarboxylating) (EC 1.14.12.1), encoded by NCGM2_3517 or NCGM2_3518 or NCGM2_3519.
- H(+) + phenylglyoxylate <=> CO(2) + benzaldehyde in the intracellular. benzoylformate carboxy-lyase (benzaldehyde-forming) (EC 4.1.1.7), encoded by NCGM2_0624.
- H(+) + 4-hydroxyphenylglyoxylate <=> CO(2) + 4-hydroxybenzaldehyde in the intracellular. 4-Hydroxybenzoylformate carboxy-lyase (EC 4.1.1.7), encoded by NCGM2_0624.
- H2O + 3,4-dihydroxybenzoate + formaldehyde + NAD(+) <=> H(+) + NADH(2-) + dioxygen + vanillate in the intracellular. vanillate:oxygen oxidoreductase (demethylating) (EC 1.14.13.82), encoded by NCGM2_0619 or NCGM2_0620 or NCGM2_5296.
- H(+) + cob(I)alamin + vanillate <=> 3,4-dihydroxybenzoate + Methylcobalamin in the intracellular. R07668 (EC 2.1.1.-), encoded by NCGM2_0619 or NCGM2_0620 or NCGM2_5296.
- 3,4-dihydroxybenzoate + 5-methyltetrahydrofolate(2-) <=> (6S)-5,6,7,8-tetrahydrofolate + vanillate in the intracellular. RXN-2.c (EC 2.1.1.-), encoded by NCGM2_0619 or NCGM2_0620 or NCGM2_5296.
- diphosphate(3-) + AMP + 4-hydroxybenzoyl-CoA(4-) <=> CoA + 4-hydroxybenzoate + ATP in the intracellular. 4-Hydroxybenzoate:CoA ligase (AMP-forming) (EC 6.2.1.27), encoded by NCGM2_1775.

Subsystem: Aminobenzoate degradation